One subsystem of AGORA2 Helicobacter pylori GAM250T, a genome-scale metabolic model of Helicobacter pylori GAM250T, version 2.01: 3 reactions and 3 genes.
Reactions are grouped by the subsystem they have in other AGORA2 strains.

reaction | equation | compartment | EC | gene rule | PMID
2-Isopentenyl-diphosphate:ATP delta2-isopentenyltransferase | ATP + Dimethylallyl diphosphate + H+ ⇌ Isopentenyladenosine-5-triphosphate + Diphosphate | cytoplasm | - | HMPREF1412_RS08105 or WP_001949396.1 | -
O-Acetyl-L-serine acetate-lyase (adding N6-substituted adenine) | O-Acetyl-L-serine + trans-Zeatin ⇌ Acetate + H+ + Lupinate | cytoplasm | - | WP_001949726.1 | -
2-Isopentenyl-diphosphate:ADP delta2-isopentenyltransferase | ADP + Dimethylallyl diphosphate + H+ ⇌ Isopnetenyladenosine-5-diphosphate + Diphosphate | cytoplasm | - | HMPREF1412_RS08105 or WP_001949396.1 | -

Subsystem: Zeatin biosynthesis